Citric acid cycle in Streptococcus mutans W6
Subsystem of AGORA2 Streptococcus mutans W6, a genome-scale metabolic model of Streptococcus mutans W6, version 2.01. It holds 7 reactions and 10 genes.

1. aconitase (half-reaction A, Citrate hydro-lyase) (ACONTa), EC 4.2.1.3
   Citrate ⇌ cis-Aconitate + H2O  (cytosol)
   Genes: (SMU78_RS08445 or WP_002283440.1) and unknown gene

2. aconitase (half-reaction B, Isocitrate hydro-lyase) (ACONTb), EC 4.2.1.3
   cis-Aconitate + H2O ⇌ Isocitrate  (cytosol)
   Genes: (SMU78_RS08445 or WP_002283440.1) and unknown gene

3. Isocitrate Dehydrogenase (NADP) (ICDHy), EC 1.1.1.42
   Isocitrate + NADP+ → 2-Oxoglutarate + CO2 + NADPH  (cytosol)
   Genes: 857122.3.221_7.peg

4. Citrate Lyase (CITL), EC 4.1.3.6
   Citrate → Acetate + Oxaloacetate  (cytosol)
   Genes: SMU78_RS09510 or SMU78_RS09515 or SMU78_RS09505

5. ITP oxaloacetate carboxy lyase adding ITP phosphoenolpyruvate forming, irreversible (OAACLi)
   ITP(3-) + Oxaloacetate → CO2 + IDP(3-) + Phosphoenolpyruvate  (cytosol)
   Genes: coaC or SMU78_RS07110

6. Oxaloacetate synthase, reversible (OAASr), EC 2.3.3.1, 2.3.3.3, 4.1.3.7
   Citrate + CoA + H+ ⇌ Acetyl-CoA + H2O + Oxaloacetate  (cytosol)
   Genes: 857122.3.222.peg

7. phosphoenolpyruvate carboxykinase (PPCK), EC 4.1.1.49
   ATP + Oxaloacetate → ADP + CO2 + Phosphoenolpyruvate  (cytosol)
   Genes: SMU78_RS04540